Model Exported from COBRA Toolbox (emilpaulitz/PCM): MetaCyc:pyridoxal 5'-phosphate salvage II (plants)
Organism: an organism or community that the file does not name
8 reactions and 2 genes.

reaction | equation | compartment | EC | gene rule | PMID
ATP:pyridoxal 5'-phosphotransferase | Adenosine 5-triphosphate + H+, proton + Pyridoxal + 0.447453 prot_standard -> Adenosine 5-diphosphate + Pyridoxal phosphate | chloroplast | 2.7.1.35 | - | -
pyridoxamine-5'-phosphate:oxygen oxidoreductase (deaminating) | H2O, water + O2, oxygen + H+, proton + Pyridoxamine phosphate + 0.499798 prot_Q9LTX3 -> Pyridoxal phosphate + Hydrogen peroxide + Ammonia | chloroplast | 1.4.3.5 | At5g49970 | -
pyridoxine 5'-phosphate:oxygen oxidoreductase | O2, oxygen + Pyridoxine phosphate + 0.499798 prot_Q9LTX3 -> Pyridoxal phosphate + Hydrogen peroxide | chloroplast | 1.4.3.5 | At5g49970 | -
pyridoxine:NADP+ 4-oxidoreductase | Nicotinamide adenine dinucleotide phosphate + Pyridoxine + 3.7271 prot_Q56Y42 -> Nicotinamide adenine dinucleotide phosphate - reduced + H+, proton + Pyridoxal | chloroplast | 1.1.1.65 | At5g53580 | -
pyridoxine:NADP+ 4-oxidoreductase (reversible) | Nicotinamide adenine dinucleotide phosphate - reduced + H+, proton + Pyridoxal + 0.756709 prot_Q56Y42 -> Nicotinamide adenine dinucleotide phosphate + Pyridoxine | chloroplast | 1.1.1.65 | At5g53580 | -
ATP:pyridoxine 5'-phosphotransferase | Adenosine 5-triphosphate + H+, proton + Pyridoxine + 0.447453 prot_standard -> Adenosine 5-diphosphate + Pyridoxine phosphate | chloroplast | 2.7.1.35 | - | -
pyridoxine-5'-phosphate phosphohydrolase | H2O, water + Pyridoxine phosphate + 0.447453 prot_standard -> Orthophosphate + 2 H+, proton + Pyridoxine | chloroplast | 3.1.3.74 | - | -
ATP:pyridoxal 5'-phosphotransferase | Adenosine 5-triphosphate + H+, proton + Pyridoxamine + 0.447453 prot_standard -> Adenosine 5-diphosphate + Pyridoxamine phosphate | chloroplast | 2.7.1.35 | - | -